One subsystem of Path2Models BMID000000142473, a genome-scale metabolic model of Amycolatopsis mediterranei S699: 2 reactions and 3 genes.
The model assigns no subsystems; reactions are grouped by the KEGG pathway of their KEGG reaction, so a group may be only a fragment of its pathway. Arrows are two-way because the pipeline did not curate directions.

- (25R)-3alpha,7alpha-dihydroxy-5beta-cholestan-26-oyl-CoA(4-) <-> (25S)-3α,7α-dihydroxy-5β-cholestanoyl-CoA in the intracellular. 3alpha,7alpha-dihydroxy-5beta-cholestanoyl-CoA 25-epimerase (EC 5.1.99.4), encoded by AMES_2452 or AMES_3790 or AMES_7082.
- (25R)-3alpha,7alpha,12alpha-trihydroxy-5beta-cholestan-26-oyl-CoA(4-) <-> (25S)-3α,7α,12α-trihydroxy-5β-cholestanoyl-CoA in the intracellular. 3alpha,7alpha,12alpha-trihydroxy-5beta-cholestan-26-oyl-CoA 25-epimerase (EC 5.1.99.4), encoded by AMES_2452 or AMES_3790 or AMES_7082.

Genes: AMES_2452, AMES_3790, AMES_7082

Subsystem: Primary bile acid biosynthesis